Carboxydothermus hydrogenoformans Z-2901 (ModelSEED/ProjectNotebooks): Reactions with no subsystem (part 1 of 2)
Organism: Carboxydothermus hydrogenoformans
329 reactions and 222 genes.

1. 4-amino-5-hydroxymethyl-2-methylpyrimidine synthetase
   H2O + AIR <=> Toxopyrimidine + 2 H+ + 0.5 O2 + Glycolaldehyde + Phosphate  (cytosol)
   Genes: peg_780

2. teichuronic acid (n=45), unlinked, GalNAc-GlcA repeated
   45 UDPglucuronate + 45 UDP-N-acetyl-D-galactosamine <=> 45 H+ + 45 UMP + 45 UDP + teichuronic acid (GlcA + GalNac, 45 repeating unit)  (cytosol)
   Genes: peg_796

3. TECA4S
   30 UDP-glucose + H2O + 30 UDP-N-acetyl-D-galactosamine <=> 30 UMP + 30 UDP + tcam  (cytosol)
   Genes: INITIAL

4. Biomass
   5.79945e-06 CDP + 2.97009e-06 FAD + 1.55164e-06 Anteisoheptadecanoyllipoteichoic acid (n=24), linked, glucose substituted + 9.45358e-06 Pyridoxal phosphate + 3.94166e-05 Co2+ + 5.49783e-06 TPP + 1.54653e-06 Stearoyllipoteichoic acid (n=24), linked, glucose substituted + 4.84496e-06 CTP + 3.57782e-05 Zn2+ + 7.2223e-06 CMP + 1.57353e-06 glycerol teichoic acid (n=45), linked, unsubstituted + 2.58398e-05 Putrescine + 8.40653e-07 glycerol teichoic acid (n=45), linked, glucose substituted + 3.04395e-06 CoA + 4.15282e-05 Fe2+ + 1.13852e-06 glycerol teichoic acid (n=45), linked, D-ala substituted + 9.86497e-07 tcam + 2.8654e-06 Isoheptadecanoyllipoteichoic acid (n=24), linked, unsubstituted + 2.84803e-06 Stearoyllipoteichoic acid (n=24), linked, unsubstituted + 5.96303e-05 K+ + 4.47227e-06 GTP + 1.38621e-06 Stearoyllipoteichoic acid (n=24), linked, N-acetyl-D-glucosamine + 2.56121e-06 Siroheme + 5.81395e-05 Ca2+ + 0.5 Protein + 1.39031e-06 Isoheptadecanoyllipoteichoic acid (n=24), linked, N-acetyl-D-glucosamine + 3.13844e-06 NADP + 2.08063e-06 Stearoyllipoteichoic acid (n=24), linked, D-alanine substituted + 3.51296e-06 NAD + 2.08988e-06 Isoheptadecanoyllipoteichoic acid (n=24), linked, D-alanine substituted + 6.72133e-06 AMP + 3.47705e-05 Dianteisoheptadecanoylphosphatidylethanolamine + 6.6387e-06 Peptidoglycan polymer (n subunits) + 40 H2O + 4.93754e-06 10-Formyltetrahydrofolate + 3.20328e-06 Ubiquinone-8 + 5.27343e-06 GDP + 3.47705e-05 Diisoheptadecanoylphosphatidylethanolamine + 1.55164e-06 Isoheptadecanoyllipoteichoic acid (n=24), linked, glucose substituted + 6.64452e-05 Cl- + 5.24962e-06 Tetrahydrofolate + 1.32135e-05 PPi + 3.78759e-06 Heme + 0.025 DNA + 4.22833e-05 Mn2+ + 2.42248e-05 Sulfate + 6.18506e-06 Riboflavin + 2.08988e-06 Anteisoheptadecanoyllipoteichoic acid (n=24), linked, D-alanine substituted + 6.51423e-06 ACP + 1.57134e-05 Spermidine + 2.8654e-06 Anteisoheptadecanoyllipoteichoic acid (n=24), linked, unsubstituted + 1.47282e-06 Calomide + 4.15282e-05 fe3 + 3.6914e-05 Cu2+ + 9.68992e-05 Mg + 40 ATP + 1.42401e-05 Bactoprenyl diphosphate + 6.42426e-06 GMP + 5.82852e-06 S-Adenosyl-L-methionine + 3.34672e-05 phosphatidylethanolamine dioctadecanoyl + 1.39031e-06 Anteisoheptadecanoyllipoteichoic acid (n=24), linked, N-acetyl-D-glucosamine + 5.0888e-06 5-Methyltetrahydrofolate + 0.05 mRNA => 40 ADP + 1.47282e-06 Dimethylbenzimidazole + 40 H+ + 6.51423e-06 apo-ACP + 1.47282e-06 Cobinamide + 1.01914e-05 Peptidoglycan polymer (n-1 subunits) + Biomass + 40 Phosphate  (cytosol)
   Genes: BOF

5. Peptidoglycan subunit synthesis
   Undecaprenyl-diphospho-N-acetylmuramoyl--N-acetylglucosamine-L-ala-D-glu-meso-2-6-diaminopimeloyl-D-ala-D-ala + Peptidoglycan polymer (n-1 subunits) <=> Bactoprenyl diphosphate + Peptidoglycan polymer (n subunits)  (cytosol)
   Genes: peg_1546 or peg_1836

6. Teichoic acid (D-alanine substituted) export, EC 3.6.3.40
   Prenol-45n teichoic acid-alanine substituted + Peptidoglycan polymer (n-1 subunits) <=> Undecaprenylphosphate + glycerol teichoic acid (n=45), linked, D-ala substituted  (cytosol)
   Genes: INITIAL

7. Teichoic acid (glucose substituted) export, EC 3.6.3.40
   Peptidoglycan polymer (n-1 subunits) + Prenol-45n teichoic acid-glucose substituted <=> glycerol teichoic acid (n=45), linked, glucose substituted + Undecaprenylphosphate  (cytosol)
   Genes: INITIAL

8. Teichoic acid (unsubstituted) export, EC 3.6.3.40
   Prenol-45n teichoic acid + Peptidoglycan polymer (n-1 subunits) <=> glycerol teichoic acid (n=45), linked, unsubstituted + Undecaprenylphosphate  (cytosol)
   Genes: INITIAL

9. citrate hydro-lyase, EC 4.2.1.3
   Citrate <=> Isocitrate  (cytosol)
   Genes: peg_1153 and peg_1152

10. Glycolate oxidase
   Ubiquinone-8 + Glycolate <=> Ubiquinol-8 + Glyoxalate  (cytosol)
   Genes: peg_1341 or peg_1340 or peg_1342 or peg_764

11. S-adenosyl-L-methionine:cobalt-factor-II C20-methyltransferase, EC 2.1.1.151
   Cobalt-precorrin 2 + S-Adenosyl-L-methionine <=> H+ + Cobalt-precorrin 3 + S-Adenosyl-homocysteine  (cytosol)
   Genes: peg_854

12. D-Glucose-6-phosphate ketol-isomerase, EC 5.3.1.9
   D-glucose-6-phosphate <=> D-fructose-6-phosphate  (cytosol)
   Genes: peg_215

13. diacylglycerol kinase (n-C16:1), EC 2.7.1.107
   ATP + 1,2-Diacyl-sn-glycerol dihexadec-9-enoyl <=> ADP + 1,2-dihexadec-9-enoyl-sn-glycerol 3-phosphate  (cytosol)
   Genes: peg_761

14. CDP-diacylglycerol synthetase (n-C16:1), EC 2.7.7.41
   CTP + 1,2-dihexadec-9-enoyl-sn-glycerol 3-phosphate <=> CDP-1,2-dihexadec-9-enoylglycerol + PPi  (cytosol)
   Genes: peg_2224

15. Phosphatidylserine syntase (n-C16:1), EC 2.7.8.8
   CDP-1,2-dihexadec-9-enoylglycerol + L-Serine => H+ + phosphatidylserine dihexadec-9-enoyl + CMP  (cytosol)
   Genes: peg_324

16. Phosphatidylserine decarboxylase (n-C16:1), EC 4.1.1.65
   2 H+ + phosphatidylserine dihexadec-9-enoyl <=> CO2 + phosphatidylethanolamine dihexadec-9enoyl  (cytosol)
   Genes: peg_323

17. diacylglycerol kinase (n-C16:0), EC 2.7.1.107
   ATP + 1,2-Diacyl-sn-glycerol dihexadecanoyl <=> ADP + 1,2-dihexadecanoyl-sn-glycerol 3-phosphate  (cytosol)
   Genes: peg_761

18. CDP-diacylglycerol synthetase (n-C16:0), EC 2.7.7.41
   1,2-dihexadecanoyl-sn-glycerol 3-phosphate + CTP <=> CDP-1,2-dihexadecanoylglycerol + PPi  (cytosol)
   Genes: peg_2224

19. Phosphatidylserine syntase (n-C16:0), EC 2.7.8.8
   CDP-1,2-dihexadecanoylglycerol + L-Serine => H+ + CMP + phosphatidylserine dihexadecanoyl  (cytosol)
   Genes: peg_324

20. Phosphatidylserine decarboxylase (n-C16:0), EC 4.1.1.65
   2 H+ + phosphatidylserine dihexadecanoyl <=> CO2 + phosphatidylethanolamine dihexadecanoyl  (cytosol)
   Genes: peg_323

21. Lysophospholipase L2 (2-acylglycerophosphoglycerol, n-C18:0)
   2-Acyl-sn-glycero-3-phosphoglycerol octadecanoyl + H2O <=> H+ + ocdca_C18H35O2 + Glycerophosphoglycerol  (cytosol)
   Genes: peg_212

22. Lysophospholipase L1 (2-acylglycerophosphoglycerol, n-C18:0) (periplasm)
   1-Acyl-sn-glycero-3-phosphoglycerol octadecanoyl + H2O <=> H+ + ocdca_C18H35O2 + Glycerophosphoglycerol  (cytosol)
   Genes: peg_212

23. Lysophospholipase L2 (2-acylglycerophosphoglycerol, n-C18:1), EC 3.1.1.5
   H2O + 2-Acyl-sn-glycero-3-phosphoglycerol octadec-11-enoyl <=> H+ + octadecenoate + Glycerophosphoglycerol  (cytosol)
   Genes: peg_212

24. Lysophospholipase L2 (2-acylglycerophosphoglycerol, n-C18:0), EC 3.1.1.5
   2-Acyl-sn-glycero-3-phosphoglycerol octadecanoyl + H2O <=> H+ + ocdca + Glycerophosphoglycerol  (cytosol)
   Genes: peg_212

25. Lysophospholipase L2 (2-acylglycerophosphotidate, n-C18:0), EC 3.1.1.5
   H2O + 2-octadecanoyl-sn-glycerol 3-phosphate <=> Glycerol-3-phosphate + H+ + ocdca  (cytosol)
   Genes: peg_212

26. Lysophospholipase L2 (2-acylglycerophosphotidate, n-C18:0)
   H2O + 2-octadecanoyl-sn-glycerol 3-phosphate <=> Glycerol-3-phosphate + H+ + ocdca_C18H35O2  (cytosol)
   Genes: peg_212

27. Lysophospholipase L1 (2-acylglycerophosphotidate, n-C18:0) (periplasm)
   1-octadecanoyl-sn-glycerol 3-phosphate + H2O <=> Glycerol-3-phosphate + H+ + ocdca_C18H35O2  (cytosol)
   Genes: peg_212

28. Lysophospholipase L1 (2-acylglycerophosphotidate, n-C14:0) (periplasm), EC 3.1.1.5
   H2O + 1-tetradecanoyl-sn-glycerol 3-phosphate <=> Glycerol-3-phosphate + H+ + Myristic acid  (cytosol)
   Genes: peg_212

29. Lysophospholipase L1 (2-acylglycerophosphotidate, n-C12:0) (periplasm), EC 3.1.1.5
   1-dodecanoyl-sn-glycerol 3-phosphate + H2O <=> Glycerol-3-phosphate + H+ + ddca  (cytosol)
   Genes: peg_212

30. Lysophospholipase L1 (2-acylglycerophosphotidate, n-C16:0) (periplasm), EC 3.1.1.5
   1-hexadecanoyl-sn-glycerol 3-phosphate + H2O <=> Glycerol-3-phosphate + H+ + Palmitate  (cytosol)
   Genes: peg_212

31. glycerol-3-phosphate dehydrogenase (menaquinone-8), EC 1.1.99.5
   Glycerol-3-phosphate + Menaquinone 8 => Glycerone-phosphate + Menaquinol 8  (cytosol)
   Genes: peg_2375 and peg_2377 and peg_2376

32. fumarate reductase, EC 1.3.99.1
   Fumarate + Menaquinol 8 <=> Succinate + Menaquinone 8  (cytosol)
   Genes: peg_1425 or peg_1412 or peg_1423 or peg_576 or peg_577

33. fumarate reductase, EC 1.3.99.1
   Fumarate + 2-Demethylmenaquinol 8 <=> Succinate + 2-Demethylmenaquinone 8  (cytosol)
   Genes: peg_1425 or peg_1412 or peg_1423 or peg_576 or peg_577

34. Glycolate oxidase
   Glycolate + 2-Demethylmenaquinone 8 => 2-Demethylmenaquinol 8 + Glyoxalate  (cytosol)
   Genes: peg_1341 or peg_1340 or peg_1342 or peg_764

35. NADPH Quinone Reductase (2-Demethylmenaquinone-8), EC 1.6.5.2, 1.6.99.6
   H+ + NADPH + 2-Demethylmenaquinone 8 => 2-Demethylmenaquinol 8 + NADP  (cytosol)
   Genes: peg_1202 and peg_1375

36. S-adenosylmethione:2-demethylmenaquinone methyltransferase
   S-Adenosyl-L-methionine + 2-Demethylmenaquinone 8 => H+ + Menaquinone 8 + S-Adenosyl-homocysteine  (cytosol)
   Genes: peg_178 or peg_157 or peg_2306

37. Glycolate oxidase
   Glycolate + Menaquinone 8 => Menaquinol 8 + Glyoxalate  (cytosol)
   Genes: peg_1341 or peg_1340 or peg_1342 or peg_764

38. NADPH Quinone Reductase (Menaquinone-8), EC 1.6.99.6
   H+ + Menaquinone 8 + NADPH => NADP + Menaquinol 8  (cytosol)
   Genes: peg_1202 and peg_1375

39. dihydroorotic acid (menaquinone-8), EC 1.3.3.1
   Menaquinone 8 + S-Dihydroorotate => Orotate + Menaquinol 8  (cytosol)
   Genes: peg_52 and peg_54

40. Lysophospholipase L1 (2-acylglycerophosphotidate, n-C14:1) (periplasm), EC 3.1.1.5
   H2O + 1-tetradec-7-enoyl-sn-glycerol 3-phosphate <=> Glycerol-3-phosphate + H+ + tetradecenoate  (cytosol)
   Genes: peg_212

41. glycerol-3-phosphate acyltransferase (C18:0), EC 2.3.1.15
   Glycerol-3-phosphate + Octadecanoyl-ACP => ACP + 1-octadecanoyl-sn-glycerol 3-phosphate  (cytosol)
   Genes: peg_1482 and peg_2537

42. 2-methylbutanoyl-CoA:[acyl-carrier-protein] transferase, EC 2.3.1.0
   2-Methylbutyryl-CoA + ACP <=> CoA + 2-methylbutyryl-ACP  (cytosol)
   Genes: peg_1467

43. 4-methyl-3-oxo-hexanoyl-ACP:malonyl-[acyl-carrier-protein] C-acyltransferase (decarboxylating), EC 2.3.1.0
   H+ + 2-methylbutyryl-ACP + Malonyl-acyl-carrierprotein- => CO2 + 4-methyl-3-oxo-hexanoyl-ACP + ACP  (cytosol)
   Genes: peg_1461 and peg_1475

44. 3-methylbutanoyl-CoA:[acyl-carrier-protein] transferase, EC 2.3.1.0
   Isovaleryl-CoA + ACP <=> isovaleryl-ACP + CoA  (cytosol)
   Genes: peg_1467

45. 3-methylbutanoyl-ACP:malonyl-[acyl-carrier-protein] C-acyltransferase (decarboxylating), EC 2.3.1.0
   H+ + isovaleryl-ACP + Malonyl-acyl-carrierprotein- => CO2 + 5-methyl-3-oxo-hexanoyl-ACP + ACP  (cytosol)
   Genes: peg_1461 and peg_1475

46. 14-methyl-hexa-decanoyl-ACP:[acyl-carrier-protein] transferase, EC 2.3.1.0
   14-methyl-hexa-decanoyl-ACP + CoA <=> ACP + fa12coa  (cytosol)
   Genes: peg_1467

47. anteisoheptadecanoyl-1-acylglycerol-3-phosphate O-acyltransferase, EC 2.3.1.51
   fa12coa + 1-anteisoheptadecanoyl-sn-glycerol 3-phosphate => CoA + 1,2-dianteisoheptadecanoyl-sn-glycerol 3-phosphate  (cytosol)
   Genes: peg_2545

48. anteisoheptadecanoyl-phosphatidate cytidylyltransferase, EC 2.7.7.41
   CTP + 1,2-dianteisoheptadecanoyl-sn-glycerol 3-phosphate <=> CDP-1,2-dianteisoheptadecanoylglycerol + PPi  (cytosol)
   Genes: peg_2224

49. anteisoheptadecanoyl-CDPdiacylglycerol-serine O-phosphatidyltransferase, EC 2.7.8.8
   CDP-1,2-dianteisoheptadecanoylglycerol + L-Serine => H+ + Dianteisoheptadecanoylphosphatidylserine + CMP  (cytosol)
   Genes: peg_324

50. anteisoheptadecanoyl-phosphatidylserine decarboxylase, EC 4.1.1.65
   2 H+ + Dianteisoheptadecanoylphosphatidylserine <=> CO2 + Dianteisoheptadecanoylphosphatidylethanolamine  (cytosol)
   Genes: peg_323

51. anteisoheptadecanoyl-Diacylglycerol kinase, EC 2.7.1.107
   ATP + 1,2-Dianteisoheptadecanoyl-sn-glycerol <=> ADP + 1,2-dianteisoheptadecanoyl-sn-glycerol 3-phosphate  (cytosol)
   Genes: peg_761

52. anteisoheptadecanoyl-glycerol-3-phosphate O-acyltransferase, EC 2.3.1.15
   Glycerol-3-phosphate + fa12coa => CoA + 1-anteisoheptadecanoyl-sn-glycerol 3-phosphate  (cytosol)
   Genes: peg_1482 and peg_2537

53. 13-methyl-tetra-decanoyl-ACP:[acyl-carrier-protein] transferase, EC 2.3.1.0
   13-methyl-tetra-decanoyl-ACP + CoA <=> fa3coa + ACP  (cytosol)
   Genes: peg_1467

54. isopentadecanoyl-1-acylglycerol-3-phosphate O-acyltransferase, EC 2.3.1.51
   fa3coa + 1-isopentadecanoyl-sn-glycerol 3-phosphate => CoA + 1,2-diisopentadecanoyl-sn-glycerol 3-phosphate  (cytosol)
   Genes: peg_2545

55. isopentadecanoyl-phosphatidate cytidylyltransferase, EC 2.7.7.41
   1,2-diisopentadecanoyl-sn-glycerol 3-phosphate + CTP <=> PPi + CDP-1,2-diisopentadecanoylglycerol  (cytosol)
   Genes: peg_2224

56. isopentadecanoyl-CDPdiacylglycerol-serine O-phosphatidyltransferase, EC 2.7.8.8
   L-Serine + CDP-1,2-diisopentadecanoylglycerol => H+ + CMP + Diisopentadecanoylphosphatidylserine  (cytosol)
   Genes: peg_324

57. isopentadecanoyl-phosphatidylserine decarboxylase, EC 4.1.1.65
   2 H+ + Diisopentadecanoylphosphatidylserine <=> CO2 + Diisopentadecanoylphosphatidylethanolamine  (cytosol)
   Genes: peg_323

58. isopentadecanoyl-Diacylglycerol kinase, EC 2.7.1.107
   ATP + 1,2-Diisopentadecanoyl-sn-glycerol <=> ADP + 1,2-diisopentadecanoyl-sn-glycerol 3-phosphate  (cytosol)
   Genes: peg_761

59. isopentadecanoyl-glycerol-3-phosphate O-acyltransferase, EC 2.3.1.15
   Glycerol-3-phosphate + fa3coa => CoA + 1-isopentadecanoyl-sn-glycerol 3-phosphate  (cytosol)
   Genes: peg_1482 and peg_2537

60. 15-methyl-hexa-decanoyl-ACP:[acyl-carrier-protein] transferase, EC 2.3.1.0
   15-methyl-hexa-decanoyl-ACP + CoA <=> ACP + fa11coa  (cytosol)
   Genes: peg_1467

61. isoheptadecanoyl-1-acylglycerol-3-phosphate O-acyltransferase, EC 2.3.1.51
   1-isoheptadecanoyl-sn-glycerol 3-phosphate + fa11coa => 1,2-diisoheptadecanoyl-sn-glycerol 3-phosphate + CoA  (cytosol)
   Genes: peg_2545

62. isoheptadecanoyl-phosphatidate cytidylyltransferase, EC 2.7.7.41
   1,2-diisoheptadecanoyl-sn-glycerol 3-phosphate + CTP <=> PPi + CDP-1,2-diisoheptadecanoylglycerol  (cytosol)
   Genes: peg_2224

63. isoheptadecanoyl-CDPdiacylglycerol-serine O-phosphatidyltransferase, EC 2.7.8.8
   CDP-1,2-diisoheptadecanoylglycerol + L-Serine => H+ + CMP + Diisoheptadecanoylphosphatidylserine  (cytosol)
   Genes: peg_324

64. isoheptadecanoyl-phosphatidylserine decarboxylase, EC 4.1.1.65
   2 H+ + Diisoheptadecanoylphosphatidylserine <=> CO2 + Diisoheptadecanoylphosphatidylethanolamine  (cytosol)
   Genes: peg_323

65. isoheptadecanoyl-Diacylglycerol kinase, EC 2.7.1.107
   ATP + 1,2-Diisoheptadecanoyl-sn-glycerol <=> ADP + 1,2-diisoheptadecanoyl-sn-glycerol 3-phosphate  (cytosol)
   Genes: peg_761

66. isoheptadecanoyl-glycerol-3-phosphate O-acyltransferase, EC 2.3.1.15
   Glycerol-3-phosphate + fa11coa => 1-isoheptadecanoyl-sn-glycerol 3-phosphate + CoA  (cytosol)
   Genes: peg_1482 and peg_2537

67. 12-methyl-tridecanoyl-ACP:[acyl-carrier-protein] transferase, EC 2.3.1.0
   CoA + 12-methyl-tridecanoyl-ACP <=> ACP + fa1coa  (cytosol)
   Genes: peg_1467

68. isotetradecanoyl-1-acylglycerol-3-phosphate O-acyltransferase, EC 2.3.1.51
   1-isotetradecanoyl-sn-glycerol 3-phosphate + fa1coa => CoA + 1,2-diisotetradecanoyl-sn-glycerol 3-phosphate  (cytosol)
   Genes: peg_2545

69. isotetradecanoyl-phosphatidate cytidylyltransferase, EC 2.7.7.41
   1,2-diisotetradecanoyl-sn-glycerol 3-phosphate + CTP <=> CDP-1,2-diisotetradecanoylglycerol + PPi  (cytosol)
   Genes: peg_2224

70. isotetradecanoyl-CDPdiacylglycerol-serine O-phosphatidyltransferase, EC 2.7.8.8
   CDP-1,2-diisotetradecanoylglycerol + L-Serine => H+ + CMP + Diisotetradecanoylphosphatidylserine  (cytosol)
   Genes: peg_324

71. isotetradecanoyl-phosphatidylserine decarboxylase, EC 4.1.1.65
   2 H+ + Diisotetradecanoylphosphatidylserine <=> CO2 + Diisotetradecanoylphosphatidylethanolamine  (cytosol)
   Genes: peg_323

72. isotetradecanoyl-Diacylglycerol kinase, EC 2.7.1.107
   ATP + 1,2-Diisotetradecanoyl-sn-glycerol <=> ADP + 1,2-diisotetradecanoyl-sn-glycerol 3-phosphate  (cytosol)
   Genes: peg_761

73. isotetradecanoyl-glycerol-3-phosphate O-acyltransferase, EC 2.3.1.15
   Glycerol-3-phosphate + fa1coa => CoA + 1-isotetradecanoyl-sn-glycerol 3-phosphate  (cytosol)
   Genes: peg_1482 and peg_2537

74. 12-methyl-tetra-decanoyl-ACP:[acyl-carrier-protein] transferase, EC 2.3.1.0
   CoA + 12-methyl-tetra-decanoyl-ACP <=> ACP + fa4coa  (cytosol)
   Genes: peg_1467

75. anteisopentadecanoyl-1-acylglycerol-3-phosphate O-acyltransferase, EC 2.3.1.51
   1-anteisopentadecanoyl-sn-glycerol 3-phosphate + fa4coa => CoA + 1,2-dianteisopentadecanoyl-sn-glycerol 3-phosphate  (cytosol)
   Genes: peg_2545

76. anteisopentadecanoyl-phosphatidate cytidylyltransferase, EC 2.7.7.41
   1,2-dianteisopentadecanoyl-sn-glycerol 3-phosphate + CTP <=> PPi + CDP-1,2-dianteisopentadecanoylglycerol  (cytosol)
   Genes: peg_2224

77. anteisopentadecanoyl-CDPdiacylglycerol-serine O-phosphatidyltransferase, EC 2.7.8.8
   CDP-1,2-dianteisopentadecanoylglycerol + L-Serine => Dianteisopentadecanoylphosphatidylserine + H+ + CMP  (cytosol)
   Genes: peg_324

78. anteisopentadecanoyl-phosphatidylserine decarboxylase, EC 4.1.1.65
   Dianteisopentadecanoylphosphatidylserine + 2 H+ <=> CO2 + Dianteisopentadecanoylphosphatidylethanolamine  (cytosol)
   Genes: peg_323

79. anteisopentadecanoyl-Diacylglycerol kinase, EC 2.7.1.107
   1,2-Dianteisopentadecanoyl-sn-glycerol + ATP <=> ADP + 1,2-dianteisopentadecanoyl-sn-glycerol 3-phosphate  (cytosol)
   Genes: peg_761

80. anteisopentadecanoyl-glycerol-3-phosphate O-acyltransferase, EC 2.3.1.15
   Glycerol-3-phosphate + fa4coa => 1-anteisopentadecanoyl-sn-glycerol 3-phosphate + CoA  (cytosol)
   Genes: peg_1482 and peg_2537

81. 14-methyl-pentadecanoyl-ACP:[acyl-carrier-protein] transferase, EC 2.3.1.0
   CoA + 14-methyl-pentadecanoyl-ACP <=> fa6coa + ACP  (cytosol)
   Genes: peg_1467

82. isohexadecanoyl-glycerol-3-phosphate O-acyltransferase, EC 2.3.1.15
   Glycerol-3-phosphate + fa6coa => 1-isohexadecanoyl-sn-glycerol 3-phosphate + CoA  (cytosol)
   Genes: peg_1482 and peg_2537

83. isohexadecanoyl-1-acylglycerol-3-phosphate O-acyltransferase, EC 2.3.1.51
   1-isohexadecanoyl-sn-glycerol 3-phosphate + fa6coa => 1,2-diisohexadecanoyl-sn-glycerol 3-phosphate + CoA  (cytosol)
   Genes: peg_2545

84. isohexadecanoyl-phosphatidate cytidylyltransferase, EC 2.7.7.41
   1,2-diisohexadecanoyl-sn-glycerol 3-phosphate + CTP <=> CDP-1,2-diisohexadecanoylglycerol + PPi  (cytosol)
   Genes: peg_2224

85. isohexadecanoyl-CDPdiacylglycerol-serine O-phosphatidyltransferase, EC 2.7.8.8
   CDP-1,2-diisohexadecanoylglycerol + L-Serine => H+ + Diisohexadecanoylphosphatidylserine + CMP  (cytosol)
   Genes: peg_324

86. isohexadecanoyl-phosphatidylserine decarboxylase, EC 4.1.1.65
   2 H+ + Diisohexadecanoylphosphatidylserine <=> CO2 + Diisohexadecanoylphosphatidylethanolamine  (cytosol)
   Genes: peg_323

87. isohexadecanoyl-Diacylglycerol kinase, EC 2.7.1.107
   ATP + 1,2-Diisohexadecanoyl-sn-glycerol <=> ADP + 1,2-diisohexadecanoyl-sn-glycerol 3-phosphate  (cytosol)
   Genes: peg_761

88. tetradecanoyl-ACP:[acyl-carrier-protein] transferase
   Myristoyl-ACP + CoA <=> ACP + Myristoyl-CoA  (cytosol)
   Genes: peg_1467

89. myristoyl-1-acylglycerol-3-phosphate O-acyltransferase, EC 2.3.1.51
   Myristoyl-CoA + 1-tetradecanoyl-sn-glycerol 3-phosphate => CoA + 1,2-ditetradecanoyl-sn-glycerol 3-phosphate  (cytosol)
   Genes: peg_2545

90. diacylglycerol kinase (n-C14:0), EC 2.7.1.107
   ATP + 1,2-Diacyl-sn-glycerol ditetradecanoyl <=> ADP + 1,2-ditetradecanoyl-sn-glycerol 3-phosphate  (cytosol)
   Genes: peg_761

91. CDP-diacylglycerol synthetase (n-C14:0), EC 2.7.7.41
   CTP + 1,2-ditetradecanoyl-sn-glycerol 3-phosphate <=> PPi + CDP-1,2-ditetradecanoylglycerol  (cytosol)
   Genes: peg_2224

92. Phosphatidylserine syntase (n-C14:0), EC 2.7.8.8
   CDP-1,2-ditetradecanoylglycerol + L-Serine => H+ + CMP + phosphatidylserine ditetradecanoyl  (cytosol)
   Genes: peg_324

93. Phosphatidylserine decarboxylase (n-C14:0), EC 4.1.1.65
   2 H+ + phosphatidylserine ditetradecanoyl <=> CO2 + phosphatidylethanolamine ditetradecanoyl  (cytosol)
   Genes: peg_323

94. myristoyl-glycerol-3-phosphate O-acyltransferase, EC 2.3.1.15
   Glycerol-3-phosphate + Myristoyl-CoA => CoA + 1-tetradecanoyl-sn-glycerol 3-phosphate  (cytosol)
   Genes: peg_1482 and peg_2537

95. 1-tetradecanoyl-sn-glycerol 3-phosphate O-acyltransferase (n-C14:0), EC 2.3.1.51
   Myristoyl-ACP + 1-tetradecanoyl-sn-glycerol 3-phosphate => ACP + 1,2-ditetradecanoyl-sn-glycerol 3-phosphate  (cytosol)
   Genes: peg_2545

96. stearyl-ACP:[acyl-carrier-protein] transferase, EC 2.3.1.3
   CoA + Octodecanoyl-ACP <=> ACP + strcoa  (cytosol)
   Genes: peg_1467

97. stearoyl-1-acylglycerol-3-phosphate O-acyltransferase, EC 2.3.1.51
   1-octadecanoyl-sn-glycerol 3-phosphate + strcoa => 1,2-dioctadecanoyl-sn-glycerol 3-phosphate + CoA  (cytosol)
   Genes: peg_2545

98. diacylglycerol kinase (n-C18:0), EC 2.7.1.107
   ATP + 1,2-Diacyl-sn-glycerol dioctadecanoyl <=> ADP + 1,2-dioctadecanoyl-sn-glycerol 3-phosphate  (cytosol)
   Genes: peg_761

99. CDP-diacylglycerol synthetase (n-C18:0), EC 2.7.7.41
   1,2-dioctadecanoyl-sn-glycerol 3-phosphate + CTP <=> CDP-1,2-dioctadecanoylglycerol + PPi  (cytosol)
   Genes: peg_2224

100. Phosphatidylserine syntase (n-C18:0), EC 2.7.8.8
   CDP-1,2-dioctadecanoylglycerol + L-Serine => H+ + phosphatidylserine dioctadecanoyl + CMP  (cytosol)
   Genes: peg_324

101. Phosphatidylserine decarboxylase (n-C18:0), EC 4.1.1.65
   2 H+ + phosphatidylserine dioctadecanoyl <=> CO2 + phosphatidylethanolamine dioctadecanoyl  (cytosol)
   Genes: peg_323

102. 2-methylpropionyl-CoA:[acyl-carrier-protein] transferase, EC 2.3.1.0
   ACP + Isobutyryl-CoA <=> CoA + isobutyryl-ACP  (cytosol)
   Genes: peg_1467

103. 2-methylpropionyl-ACP:malonyl-[acyl-carrier-protein] C-acyltransferase (decarboxylating), EC 2.3.1.0
   H+ + Malonyl-acyl-carrierprotein- + isobutyryl-ACP => CO2 + ACP + 4-methyl-3-oxo-pentanoyl-ACP  (cytosol)
   Genes: peg_1461 and peg_1475

104. 4-methyl-3-oxo-pentanoyl-ACP:NADP+ oxidoreductase, EC 1.1.1.0
   H+ + NADPH + 4-methyl-3-oxo-pentanoyl-ACP <=> 4-methyl-3-hydroxy-pentanoyl-ACP + NADP  (cytosol)
   Genes: peg_1473

105. 4-methyl-3-hydroxy-pentanoyl-ACP hydro-lyase, EC 4.2.1.0
   4-methyl-3-hydroxy-pentanoyl-ACP <=> 4-methyl-trans-pent-2-enoyl-ACP + H2O  (cytosol)
   Genes: peg_1990

106. 5-methyl-3-oxo-hexanoyl-ACP:NADP+ oxidoreductase, EC 1.1.1.0
   H+ + 5-methyl-3-oxo-hexanoyl-ACP + NADPH <=> 5-methyl-3-hydroxy-hexanoyl-ACP + NADP  (cytosol)
   Genes: peg_1473

107. 5-methyl-3-hydroxy-hexanoyl-ACP hydro-lyase, EC 4.2.1.0
   5-methyl-3-hydroxy-hexanoyl-ACP <=> H2O + 5-methyl-trans-hex-2-enoyl-ACP  (cytosol)
   Genes: peg_1990

108. 5-methyl-trans-hex-2-enoyl-ACP:NAD+ oxidoreductase (A-specific), EC 1.3.1.0
   H+ + NADH + 5-methyl-trans-hex-2-enoyl-ACP => 5-methyl-hexanoyl-ACP + NAD  (cytosol)
   Genes: GAP

109. 5-methyl-hexanoyl-ACP:malonyl-[acyl-carrier-protein] C-acyltransferase (decarboxylating), EC 2.3.1.0
   H+ + 5-methyl-hexanoyl-ACP + Malonyl-acyl-carrierprotein- => CO2 + ACP + 7-methyl-3-oxo-octanoyl-ACP  (cytosol)
   Genes: peg_1461 and peg_1475

110. 7-methyl-3-oxo-octanoyl-ACP:NADP+ oxidoreductase, EC 1.1.1.0
   H+ + NADPH + 7-methyl-3-oxo-octanoyl-ACP <=> NADP + 7-methyl-3-hydroxy-octanoyl-ACP  (cytosol)
   Genes: peg_1473

111. 7-methyl-3-hydroxy-octanoyl-ACP hydro-lyase, EC 4.2.1.0
   7-methyl-3-hydroxy-octanoyl-ACP <=> H2O + 7-methyl-trans-oct-2-enoyl-ACP  (cytosol)
   Genes: peg_1990

112. 7-methyl-trans-oct-2-enoyl-ACP:NAD+ oxidoreductase (A-specific), EC 1.3.1.0
   H+ + NADH + 7-methyl-trans-oct-2-enoyl-ACP => 7-methyl-octanoyl-ACP + NAD  (cytosol)
   Genes: GAP

113. 7-methyl-octanoyl-ACP:malonyl-[acyl-carrier-protein] C-acyltransferase (decarboxylating), EC 2.3.1.0
   H+ + 7-methyl-octanoyl-ACP + Malonyl-acyl-carrierprotein- => CO2 + 9-methyl-3-oxo-decanoyl-ACP + ACP  (cytosol)
   Genes: peg_1461 and peg_1475

114. 9-methyl-3-oxo-decanoyl-ACP:NADP+ oxidoreductase, EC 1.1.1.0
   9-methyl-3-oxo-decanoyl-ACP + H+ + NADPH <=> 9-methyl-3-hydroxy-decanoyl-ACP + NADP  (cytosol)
   Genes: peg_1473

115. 9-methyl-3-hydroxy-decanoyl-ACP hydro-lyase, EC 4.2.1.0
   9-methyl-3-hydroxy-decanoyl-ACP <=> 9-methyl-trans-dec-2-enoyl-ACP + H2O  (cytosol)
   Genes: peg_1990

116. 9-methyl-trans-dec-2-enoyl-ACP:NADP+ oxidoreductase (A-specific), EC 1.3.1.0
   H+ + 9-methyl-trans-dec-2-enoyl-ACP + NADPH => 9-methyl-decanoyl-ACP + NADP  (cytosol)
   Genes: GAP

117. 9-methyl-decanoyl-ACP:malonyl-[acyl-carrier-protein] C-acyltransferase (decarboxylating), EC 2.3.1.0
   H+ + 9-methyl-decanoyl-ACP + Malonyl-acyl-carrierprotein- => CO2 + 11-methyl-3-oxo-dodecanoyl-ACP + ACP  (cytosol)
   Genes: peg_1461 and peg_1475

118. 11-methyl-3-oxo-dodecanoyl-ACP:NADP+ oxidoreductase, EC 1.1.1.0
   11-methyl-3-oxo-dodecanoyl-ACP + H+ + NADPH <=> 11-methyl-3-hydroxy-dodecanoyl-ACP + NADP  (cytosol)
   Genes: peg_1473

119. 11-methyl-3-hydroxy-dodecanoyl-ACP hydro-lyase, EC 4.2.1.0
   11-methyl-3-hydroxy-dodecanoyl-ACP <=> 11-methyl-trans-dodec-2-enoyl-ACP + H2O  (cytosol)
   Genes: peg_1990

120. 11-methyl-trans-dodec-2-enoyl-ACP:NAD+ oxidoreductase (A-specific), EC 1.3.1.0
   11-methyl-trans-dodec-2-enoyl-ACP + H+ + NADH => 11-methyl-dodecanoyl-ACP + NAD  (cytosol)
   Genes: GAP

121. 11-methyl-dodecanoyl-ACP:malonyl-[acyl-carrier-protein] C-acyltransferase (decarboxylating), EC 2.3.1.0
   H+ + 11-methyl-dodecanoyl-ACP + Malonyl-acyl-carrierprotein- => CO2 + 13-methyl-3-oxo-tetra-decanoyl-ACP + ACP  (cytosol)
   Genes: peg_1461 and peg_1475

122. 13-methyl-3-oxo-tetra-decanoyl-ACP:NADP+ oxidoreductase, EC 1.1.1.0
   H+ + 13-methyl-3-oxo-tetra-decanoyl-ACP + NADPH <=> NADP + 13-methyl-3-hydroxy-tetra-decanoyl-ACP  (cytosol)
   Genes: peg_1473

123. 13-methyl-3-hydroxy-tetra-decanoyl-ACP hydro-lyase, EC 4.2.1.0
   13-methyl-3-hydroxy-tetra-decanoyl-ACP <=> 13-methyl-trans-tetra-dec-2-enoyl-ACP + H2O  (cytosol)
   Genes: peg_1990

124. 13-methyl-trans-tetra-dec-2-enoyl-ACP:NADP+ oxidoreductase (A-specific), EC 1.3.1.0
   H+ + 13-methyl-trans-tetra-dec-2-enoyl-ACP + NADPH => 13-methyl-tetra-decanoyl-ACP + NADP  (cytosol)
   Genes: GAP

125. 13-methyl-tetra-decanoyl-ACP:malonyl-[acyl-carrier-protein] C-acyltransferase (decarboxylating), EC 2.3.1.0
   13-methyl-tetra-decanoyl-ACP + H+ + Malonyl-acyl-carrierprotein- => CO2 + 15-methyl-3-oxo-hexa-decanoyl-ACP + ACP  (cytosol)
   Genes: peg_1461 and peg_1475

126. 15-methyl-3-oxo-hexa-decanoyl-ACP:NADP+ oxidoreductase, EC 1.1.1.0
   H+ + 15-methyl-3-oxo-hexa-decanoyl-ACP + NADPH <=> NADP + 15-methyl-3-hydroxy-hexa-decanoyl-ACP  (cytosol)
   Genes: peg_1473

127. 15-methyl-3-hydroxy-hexa-decanoyl-ACP hydro-lyase, EC 4.2.1.0
   15-methyl-3-hydroxy-hexa-decanoyl-ACP <=> 15-methyl-trans-hexa-dec-2-enoyl-ACP + H2O  (cytosol)
   Genes: peg_1990

128. 15-methyl-trans-hexa-dec-2-enoyl-ACP:NAD+ oxidoreductase (A-specific), EC 1.3.1.0
   15-methyl-trans-hexa-dec-2-enoyl-ACP + H+ + NADH => 15-methyl-hexa-decanoyl-ACP + NAD  (cytosol)
   Genes: GAP

129. 4-methyl-3-oxo-hexanoyl-ACP:NADP+ oxidoreductase, EC 1.1.1.0
   4-methyl-3-oxo-hexanoyl-ACP + H+ + NADPH <=> 4-methyl-3-hydroxy-hexanoyl-ACP + NADP  (cytosol)
   Genes: peg_1473

130. 4-methyl-3-hydroxy-hexanoyl-ACP hydro-lyase, EC 4.2.1.0
   4-methyl-3-hydroxy-hexanoyl-ACP <=> 4-methyl-trans-hex-2-enoyl-ACP + H2O  (cytosol)
   Genes: peg_1990

131. 4-methyl-trans-hex-2-enoyl-ACP:NADP+ oxidoreductase (A-specific), EC 1.3.1.0
   H+ + 4-methyl-trans-hex-2-enoyl-ACP + NADPH => 4-methyl-hexanoyl-ACP + NADP  (cytosol)
   Genes: GAP

132. 4-methyl-hexanoyl-ACP:malonyl-[acyl-carrier-protein] C-acyltransferase (decarboxylating), EC 2.3.1.0
   H+ + 4-methyl-hexanoyl-ACP + Malonyl-acyl-carrierprotein- => CO2 + ACP + 6-methyl-3-oxo-octanoyl-ACP  (cytosol)
   Genes: peg_1461 and peg_1475

133. 6-methyl-3-oxo-octanoyl-ACP:NADP+ oxidoreductase, EC 1.1.1.0
   H+ + NADPH + 6-methyl-3-oxo-octanoyl-ACP <=> NADP + 6-methyl-3-hydroxy-octanoyl-ACP  (cytosol)
   Genes: peg_1473

134. 6-methyl-3-hydroxy-octanoyl-ACP hydro-lyase, EC 4.2.1.0
   6-methyl-3-hydroxy-octanoyl-ACP <=> 6-methyl-trans-oct-2-enoyl-ACP + H2O  (cytosol)
   Genes: peg_1990

135. 6-methyl-trans-oct-2-enoyl-ACP:NAD+ oxidoreductase (A-specific), EC 1.3.1.0
   H+ + 6-methyl-trans-oct-2-enoyl-ACP + NADH => 6-methyl-octanoyl-ACP + NAD  (cytosol)
   Genes: GAP

136. 6-methyl-octanoyl-ACP:malonyl-[acyl-carrier-protein] C-acyltransferase (decarboxylating), EC 2.3.1.0
   6-methyl-octanoyl-ACP + H+ + Malonyl-acyl-carrierprotein- => CO2 + ACP + 8-methyl-3-oxo-decanoyl-ACP  (cytosol)
   Genes: peg_1461 and peg_1475

137. 8-methyl-3-oxo-decanoyl-ACP:NADP+ oxidoreductase, EC 1.1.1.0
   H+ + 8-methyl-3-oxo-decanoyl-ACP + NADPH <=> 8-methyl-3-hydroxy-decanoyl-ACP + NADP  (cytosol)
   Genes: peg_1473

138. 8-methyl-3-hydroxy-decanoyl-ACP hydro-lyase, EC 4.2.1.0
   8-methyl-3-hydroxy-decanoyl-ACP <=> 8-methyl-trans-dec-2-enoyl-ACP + H2O  (cytosol)
   Genes: peg_1990

139. 8-methyl-trans-dec-2-enoyl-ACP:NAD+ oxidoreductase (A-specific), EC 1.3.1.0
   H+ + 8-methyl-trans-dec-2-enoyl-ACP + NADH => 8-methyl-decanoyl-ACP + NAD  (cytosol)
   Genes: GAP

140. 8-methyl-decanoyl-ACP:malonyl-[acyl-carrier-protein] C-acyltransferase (decarboxylating), EC 2.3.1.0
   H+ + 8-methyl-decanoyl-ACP + Malonyl-acyl-carrierprotein- => 10-methyl-3-oxo-dodecanoyl-ACP + CO2 + ACP  (cytosol)
   Genes: peg_1461 and peg_1475

141. 10-methyl-3-oxo-dodecanoyl-ACP:NADP+ oxidoreductase, EC 1.1.1.0
   10-methyl-3-oxo-dodecanoyl-ACP + H+ + NADPH <=> NADP + 10-methyl-3-hydroxy-dodecanoyl-ACP  (cytosol)
   Genes: peg_1473

142. 10-methyl-3-hydroxy-dodecanoyl-ACP hydro-lyase, EC 4.2.1.0
   10-methyl-3-hydroxy-dodecanoyl-ACP <=> 10-methyl-trans-dodec-2-enoyl-ACP + H2O  (cytosol)
   Genes: peg_1990

143. 10-methyl-trans-dodec-2-enoyl-ACP:NAD+ oxidoreductase (A-specific), EC 1.3.1.0
   10-methyl-trans-dodec-2-enoyl-ACP + H+ + NADH => 10-methyl-dodecanoyl-ACP + NAD  (cytosol)
   Genes: GAP

144. 10-methyl-dodecanoyl-ACP:malonyl-[acyl-carrier-protein] C-acyltransferase (decarboxylating), EC 2.3.1.0
   10-methyl-dodecanoyl-ACP + H+ + Malonyl-acyl-carrierprotein- => CO2 + ACP + 12-methyl-3-oxo-tetra-decanoyl-ACP  (cytosol)
   Genes: peg_1461 and peg_1475

145. 12-methyl-3-oxo-tetra-decanoyl-ACP:NADP+ oxidoreductase, EC 1.1.1.0
   H+ + NADPH + 12-methyl-3-oxo-tetra-decanoyl-ACP <=> 12-methyl-3-hydroxy-tetra-decanoyl-ACP + NADP  (cytosol)
   Genes: peg_1473

146. 12-methyl-3-hydroxy-tetra-decanoyl-ACP hydro-lyase, EC 4.2.1.0
   12-methyl-3-hydroxy-tetra-decanoyl-ACP <=> H2O + 12-methyl-trans-tetra-dec-2-enoyl-ACP  (cytosol)
   Genes: peg_1990

147. 12-methyl-trans-tetra-dec-2-enoyl-ACP:NADP+ oxidoreductase (A-specific), EC 1.3.1.0
   H+ + NADPH + 12-methyl-trans-tetra-dec-2-enoyl-ACP => 12-methyl-tetra-decanoyl-ACP + NADP  (cytosol)
   Genes: GAP

148. 12-methyl-tetra-decanoyl-ACP:malonyl-[acyl-carrier-protein] C-acyltransferase (decarboxylating), EC 2.3.1.0
   H+ + 12-methyl-tetra-decanoyl-ACP + Malonyl-acyl-carrierprotein- => CO2 + 14-methyl-3-oxo-hexa-decanoyl-ACP + ACP  (cytosol)
   Genes: peg_1461 and peg_1475

149. 14-methyl-3-oxo-hexa-decanoyl-ACP:NADP+ oxidoreductase, EC 1.1.1.0
   H+ + 14-methyl-3-oxo-hexa-decanoyl-ACP + NADPH <=> 14-methyl-3-hydroxy-hexa-decanoyl-ACP + NADP  (cytosol)
   Genes: peg_1473

150. 14-methyl-3-hydroxy-hexa-decanoyl-ACP hydro-lyase, EC 4.2.1.0
   14-methyl-3-hydroxy-hexa-decanoyl-ACP <=> 14-methyl-trans-hexa-dec-2-enoyl-ACP + H2O  (cytosol)
   Genes: peg_1990

151. 14-methyl-trans-hexa-dec-2-enoyl-ACP:NAD+ oxidoreductase (A-specific), EC 1.3.1.0
   14-methyl-trans-hexa-dec-2-enoyl-ACP + H+ + NADH => 14-methyl-hexa-decanoyl-ACP + NAD  (cytosol)
   Genes: GAP

152. 1-octadecanoyl-sn-glycerol 3-phosphate O-acyltransferase (n-C18:0), EC 2.3.1.51
   Octadecanoyl-ACP + 1-octadecanoyl-sn-glycerol 3-phosphate => ACP + 1,2-dioctadecanoyl-sn-glycerol 3-phosphate  (cytosol)
   Genes: peg_2545

153. Lysophospholipase L1 (2-acylglycerophosphotidate, n-C18:0) (periplasm), EC 3.1.1.5
   1-octadecanoyl-sn-glycerol 3-phosphate + H2O <=> Glycerol-3-phosphate + H+ + ocdca  (cytosol)
   Genes: peg_212

154. glycerol-3-phosphate acyltransferase (C16:1), EC 2.3.1.15
   Glycerol-3-phosphate + Hexadecenoyl-ACP => 1-hexadec-9-enoyl-sn-glycerol 3-phosphate + ACP  (cytosol)
   Genes: peg_1482 and peg_2537

155. 1-hexadec-7-enoyl-sn-glycerol 3-phosphate O-acyltransferase (n-C16:1), EC 2.3.1.51
   1-hexadec-9-enoyl-sn-glycerol 3-phosphate + Hexadecenoyl-ACP => ACP + 1,2-dihexadec-9-enoyl-sn-glycerol 3-phosphate  (cytosol)
   Genes: peg_2545

156. Lysophospholipase L1 (2-acylglycerophosphotidate, n-C16:1) (periplasm), EC 3.1.1.5
   1-hexadec-9-enoyl-sn-glycerol 3-phosphate + H2O <=> Glycerol-3-phosphate + H+ + hexadecenoate  (cytosol)
   Genes: peg_212

157. glycerol-3-phosphate acyltransferase (C18:1), EC 2.3.1.15
   Glycerol-3-phosphate + Octadecenoyl-ACP => ACP + 1-octadec-11-enoyl-sn-glycerol 3-phosphate  (cytosol)
   Genes: peg_1482 and peg_2537

158. 1-octadec-7-enoyl-sn-glycerol 3-phosphate O-acyltransferase (n-C18:1), EC 2.3.1.51
   Octadecenoyl-ACP + 1-octadec-11-enoyl-sn-glycerol 3-phosphate => ACP + 1,2-dioctadec-11-enoyl-sn-glycerol 3-phosphate  (cytosol)
   Genes: peg_2545

159. CDP-diacylglycerol synthetase (n-C18:1), EC 2.7.7.41
   CTP + 1,2-dioctadec-11-enoyl-sn-glycerol 3-phosphate <=> PPi + CDP-1,2-dioctadec-11-enoylglycerol  (cytosol)
   Genes: peg_2224

160. Phosphatidylserine syntase (n-C18:1), EC 2.7.8.8
   CDP-1,2-dioctadec-11-enoylglycerol + L-Serine => H+ + phosphatidylserine dioctadec-11-enoyl + CMP  (cytosol)
   Genes: peg_324

161. Phosphatidylserine decarboxylase (n-C18:1), EC 4.1.1.65
   2 H+ + phosphatidylserine dioctadec-11-enoyl <=> CO2 + phosphatidylethanolamine dioctadec-11-enoyl  (cytosol)
   Genes: peg_323

162. diacylglycerol kinase (n-C18:1), EC 2.7.1.107
   ATP + 1,2-Diacyl-sn-glycerol dioctadec-11-enoyl <=> ADP + 1,2-dioctadec-11-enoyl-sn-glycerol 3-phosphate  (cytosol)
   Genes: peg_761

163. Lysophospholipase L1 (2-acylglycerophosphotidate, n-C18:1) (periplasm), EC 3.1.1.5
   H2O + 1-octadec-11-enoyl-sn-glycerol 3-phosphate <=> Glycerol-3-phosphate + H+ + octadecenoate  (cytosol)
   Genes: peg_212

164. glycerol-3-phosphate acyltransferase (C12:0), EC 2.3.1.15
   Glycerol-3-phosphate + Dodecanoyl-ACP => 1-dodecanoyl-sn-glycerol 3-phosphate + ACP  (cytosol)
   Genes: peg_1482 and peg_2537